Phosphatidylethanolamine Biosynthesis PE(20:4(8Z,11Z,14Z,17Z)/16:0) (SMP0166983, PW168652)

Organism: Rattus norvegicus
Category: Metabolite Pathway / Metabolic
Propagated by homology from SMP0015580

Summary
Phosphatidylethanolamines (PE) are a class of phospholipids that incorporate a phosphoric acid headgroup into a diacylglycerol backbone. They are the second most abundant phospholipid in eukaryotic cell membranes, and contrary to phosphatidylcholine, it is concentrated with phosphatidylserine in the cell membrane's inner leaflet. In Homo sapiens, there exist two phosphatidylethanolamine biosynthesis pathways. In the visualization, all enzymes that are dark green in colour are membrane-localized. The first pathway synthesizes phosphatidylethanolamine from ethanolamine via the Kennedy pathway. First, the cytosol-localized enzyme choline/ethanolamine kinase catalyzes the conversion of choline into phosphocholine. Second, choline-phosphate cytidylyltransferase, localized to the endoplasmic reticulum membrane, catalyzes the conversion of phosphocholine to CDP-choline. Last, choline/ethanolaminephosphotransferase catalyzes phosphatidylcholine biosynthesis from CDP-choline. It requires either magnesium or manganese ions as cofactors. Phosphatidylethanolamine is also synthesized from phosphatidylserine at the mitochondrial inner membrane by phosphatidylserine decarboxylase. Phosphatidylserine, itself, is synthesized using a base-exchange reaction with phosphatidylcholine. This reaction is catalyzed by phosphatidylserine synthase which is located in the endoplasmic reticulum membrane.

Proteins
Choline/ethanolamine kinase; Choline-phosphate cytidylyltransferase B; PhosphatidylSerine SYnthase; Choline/EthanolaminePhosphoTransferase

Genes in the diagram
Etnk2, Pcyt1b, Ptdss1, Pisd, Selenoi

Metabolites
Adenosine diphosphate; Adenosine triphosphate; Carbon dioxide; CDP-ethanolamine; Choline; Cytidine monophosphate; Cytidine triphosphate; DG(20:4(8Z,11Z,14Z,17Z)/16:0/0:0); Ethanolamine; Hydrogen Ion; L-Serine; O-Phosphoethanolamine; PC(20:4(8Z,11Z,14Z,17Z)/16:0); PE(20:4(8Z,11Z,14Z,17Z)/16:0); Phosphatidylcholine; PS(20:4(8Z,11Z,14Z,17Z)/16:0); Pyrophosphate

Reactions among these elements
1. Ethanolamine + Adenosine triphosphate => O-Phosphoethanolamine + Adenosine diphosphate + Hydrogen Ion; enzyme: Choline/ethanolamine kinase (Chka)
2. CDP-ethanolamine + DG(20:4(8Z,11Z,14Z,17Z)/16:0/0:0) => Cytidine monophosphate + PE(20:4(8Z,11Z,14Z,17Z)/16:0); enzyme: Choline/ethanolaminephosphotransferase
3. PC(20:4(8Z,11Z,14Z,17Z)/16:0) + L-Serine => Choline + PS(20:4(8Z,11Z,14Z,17Z)/16:0); enzyme: Phosphatidylserine synthase
4. PS(20:4(8Z,11Z,14Z,17Z)/16:0) => PE(20:4(8Z,11Z,14Z,17Z)/16:0) + Carbon dioxide; enzyme: Phosphatidylserine decarboxylase

References
PMID 15057822, PMID 15632090, PMID 22673903